One subsystem of modelJoint_HS_ALL_c400 (opencobra/cobratoolbox), a genome-scale metabolic model of Bacteroides thetaiotaomicron VPI-5482: 110 reactions and 122 genes.

1. aspartate kinase
   BTatp + BTasp-L <=> BTadp + BT4pasp  (cytosol)
   Genes: BT_1375 or BT_1901 or BT_2403

2. Aspartate-semialdehyde dehydrogenase
   BTh + BTnadph + BT4pasp => BTnadp + BTpi + BTaspsa  (cytosol)
   Genes: BT_3636

3. dihydrodipicolinate synthase
   BTpyr + BTaspsa => 2 BTh2o + BTh + BT23dhdp  (cytosol)
   Genes: BT_0895 or BT_2814

4. dihydrodipicolinate reductase (NADPH)
   BTh + BTnadph + BT23dhdp => BTthdp + BTnadp  (cytosol)
   Genes: BT_3320

5. L,L-diaminopimelate aminotransferase (irreversible)
   BTh2o + BTh + BTthdp + BTglu-L => BT26dap-LL + BTakg  (cytosol)
   Genes: BT_0547

6. diaminopimelate epimerase
   BT26dap-LL <=> BT26dap-M  (cytosol)
   Genes: BT_0548

7. diaminopimelate decarboxylase
   BTh + BT26dap-M => BTco2 + BTlys-L  (cytosol)
   Genes: BT_1374

8. Lysine 2,3-aminomutase (EC 5.4.3.2)
   BTlys-L <=> BT36dahx  (cytosol)
   Genes: BT_4474

9. lysine decarboxylase
   BTh + BTlys-L => BTco2 + BT15dap  (cytosol)
   Genes: BT_3307

10. L-2-amino-3-oxobutanoate decarboxylation (spontaneous)
   BTh + BT2aobut => BTco2 + BTaact  (cytosol)

11. homoserine kinase
   BTatp + BThom-L => BTh + BTadp + BTphom  (cytosol)
   Genes: BT_2402

12. aspartate kinase
   FPasp-L + FPatp <=> FPadp + FP4pasp  (cytosol)
   Genes: FAEPRAA2165_02142 or FAEPRAA2165_02310

13. Aspartate-semialdehyde dehydrogenase (EC 1.2.1.11)
   FPh + FPnadph + FP4pasp => FPnadp + FPpi + FPaspsa  (cytosol)
   Genes: FAEPRAA2165_02314

14. dihydrodipicolinate synthase
   FPpyr + FPaspsa => 2 FPh2o + FPh + FP23dhdp  (cytosol)
   Genes: FAEPRAA2165_02313

15. dihydrodipicolinate reductase (NADPH)
   FPh + FPnadph + FP23dhdp => FPthdp + FPnadp  (cytosol)
   Genes: FAEPRAA2165_02312

16. L,L-diaminopimelate aminotransferase (irreversible)
   FPh2o + FPh + FPthdp + FPglu-L => FP26dap-LL + FPakg  (cytosol)
   Genes: FAEPRAA2165_01392

17. N-acetyl-L,L-diaminopimelate deacetylase
   FPh2o + FPn6all26d <=> FP26dap-LL + FPac  (cytosol)
   Genes: FAEPRAA2165_01699

18. diaminopimelate epimerase
   FP26dap-LL <=> FP26dap-M  (cytosol)
   Genes: FAEPRAA2165_01393

19. diaminopimelate decarboxylase
   FPh + FP26dap-M => FPco2 + FPlys-L  (cytosol)
   Genes: FAEPRAA2165_02177

20. lysine decarboxylase
   FPh + FPlys-L => FPco2 + FP15dap  (cytosol)
   Genes: FAEPRAA2165_01521 or FAEPRAA2165_01732

21. homoserine kinase
   FPatp + FPhom-L => FPh + FPadp + FPphom  (cytosol)
   Genes: FAEPRAA2165_02143

22. aspartate kinase
   ECasp-L + ECatp <=> EC4pasp + ECadp  (cytosol)
   Genes: (b0002) or (b3940) or (b4024)

23. aspartate-semialdehyde dehydrogenase
   ECaspsa + ECnadp + ECpi <=> EC4pasp + ECh + ECnadph  (cytosol)
   Genes: b3433

24. L-2-amino-3-oxobutanoate decarboxylation (spontaneous)
   EC2aobut + ECh => ECaact + ECco2  (cytosol)
   Genes: none (spontaneous)

25. L-allo-threonine dehydrogenase
   ECathr-L + ECnadp <=> EC2aobut + ECh + ECnadph  (cytosol)
   Genes: b1539

26. diaminopimelate decarboxylase
   EC26dap-M + ECh => ECco2 + EClys-L  (cytosol)
   Genes: b2838

27. lysine decarboxylase
   ECh + EClys-L => EC15dap + ECco2  (cytosol)
   Genes: (b0186) or (b4131)

28. dihydrodipicolinate reductase (NADPH)
   EC23dhdp + ECh + ECnadph => ECnadp + ECthdp  (cytosol)
   Genes: b0031

29. homoserine dehydrogenase (NADPH)
   EChol + ECnadp <=> ECaspsa + ECh + ECnadph  (cytosol)
   Genes: (b3940) or (b0002)

30. dihydrodipicolinate synthase
   ECaspsa + ECpyr => EC23dhdp + ECh + 2 ECh2o  (cytosol)
   Genes: b2478

31. succinyl-diaminopimelate desuccinylase
   ECh2o + ECsl26da => EC26dap-LL + ECsucc  (cytosol)
   Genes: b2472

32. diaminopimelate epimerase
   EC26dap-LL <=> EC26dap-M  (cytosol)
   Genes: b3809

33. tetrahydrodipicolinate succinylase
   ECh2o + ECsuccoa + ECthdp => ECcoa + ECsl2a6o  (cytosol)
   Genes: b0166

34. succinyldiaminopimelate transaminase
   ECakg + ECsl26da <=> ECglu-L + ECsl2a6o  (cytosol)
   Genes: b3359

35. threonine synthase
   ECh2o + ECphom => ECpi + ECthr-L  (cytosol)
   Genes: b0004

36. Threonine aldolase
   ECthr-L => ECacald + ECgly  (cytosol)
   Genes: (b2551) or (b0870)

37. homoserine kinase
   ECatp + EChol => ECadp + ECh + ECphom  (cytosol)
   Genes: b0003

38. phospho-L-threonine phosphatase (periplasmic)
   ECh2o + ECthrp => ECpi + ECthr-L  (compartment p)
   Genes: b4055

39. L-allo-Threonine Aldolase
   ECathr-L => ECacald + ECgly  (cytosol)
   Genes: (b2551) or (b0870)

40. aspartate kinase
   KPatp + KPasp-L <=> KPadp + KP4pasp  (cytosol)
   Genes: KPN_04412 or KPN_00002 or KPN_04234

41. aspartate-semialdehyde dehydrogenase
   KPpi + KPnadp + KPaspsa <=> KPh + KPnadph + KP4pasp  (cytosol)
   Genes: KPN_03799

42. L-allo-threonine dehydrogenase
   KPnadp + KPathr-L <=> KPh + KPnadph + KP2aobut  (cytosol)
   Genes: KPN_01590

43. diaminopimelate decarboxylase
   KPh + KP26dap-M => KPco2 + KPlys-L  (cytosol)
   Genes: KPN_03252

44. lysine decarboxylase
   KPh + KPlys-L => KPco2 + KP15dap  (cytosol)
   Genes: KPN_00500 or KPN_00199

45. dihydrodipicolinate reductase (NADPH)
   KPh + KPnadph + KP23dhdp => KPnadp + KPthdp  (cytosol)
   Genes: KPN_00039

46. homoserine dehydrogenase (NADPH)
   KPnadp + KPhom-L <=> KPh + KPnadph + KPaspsa  (cytosol)
   Genes: KPN_04234 or KPN_00002

47. dihydrodipicolinate synthase
   KPpyr + KPaspsa => 2 KPh2o + KPh + KP23dhdp  (cytosol)
   Genes: KPN_02812

48. succinyl-diaminopimelate desuccinylase
   KPh2o + KPsl26da => KPsucc + KP26dap-LL  (cytosol)
   Genes: KPN_02805

49. diaminopimelate epimerase
   KP26dap-LL <=> KP26dap-M  (cytosol)
   Genes: KPN_04308

50. tetrahydrodipicolinate succinylase
   KPh2o + KPsuccoa + KPthdp => KPcoa + KPsl2a6o  (cytosol)
   Genes: KPN_00179

51. succinyldiaminopimelate transaminase
   KPakg + KPsl26da <=> KPglu-L + KPsl2a6o  (cytosol)
   Genes: KPN_03745 or KPN_01493 or KPN_01221

52. threonine synthase
   KPh2o + KPphom => KPpi + KPthr-L  (cytosol)
   Genes: KPN_00004

53. Threonine aldolase
   KPthr-L => KPacald + KPgly  (cytosol)
   Genes: KPN_02876 or KPN_00903

54. homoserine kinase
   KPatp + KPhom-L => KPh + KPadp + KPphom  (cytosol)
   Genes: KPN_00003

55. phospho-L-threonine phosphatase (periplasmic)
   KPh2o + KPthrp => KPpi + KPthr-L  (compartment p)
   Genes: KPN_04442

56. L-allo-Threonine Aldolase
   KPathr-L => KPacald + KPgly  (cytosol)
   Genes: KPN_00903 or KPN_02876

57. aspartate kinase
   SEatp + SEasp-L <=> SEadp + SE4pasp  (cytosol)
   Genes: STM0002 or STM4101 or STM4220

58. aspartate semialdehyde dehydrogenase
   SEpi + SEnadp + SEaspsa <=> SEh + SEnadph + SE4pasp  (cytosol)
   Genes: STM3539

59. L 2 amino 3 oxobutanoate decarboxylation spontaneous
   SEh + SE2aobut => SEco2 + SEaact  (cytosol)
   Genes: none (spontaneous)

60. L allo threonine dehydrogenase
   SEnadp + SEathr-L <=> SEh + SEnadph + SE2aobut  (cytosol)
   Genes: STM1511

61. diaminopimelate decarboxylase
   SEh + SE26dap-M => SEco2 + SElys-L  (cytosol)
   Genes: STM3013

62. lysine decarboxylase
   SEh + SElys-L => SEco2 + SE15dap  (cytosol)
   Genes: STM0234 or STM2559

63. dihydrodipicolinate reductase NADPH
   SEh + SEnadph + SE23dhdp => SEnadp + SEthdp  (cytosol)
   Genes: STM0064

64. homoserine dehydrogenase NADPH
   SEnadp + SEhom-L <=> SEh + SEnadph + SEaspsa  (cytosol)
   Genes: STM4101 or STM0002

65. dihydrodipicolinate synthase
   SEpyr + SEaspsa => 2 SEh2o + SEh + SE23dhdp  (cytosol)
   Genes: STM2489

66. succinyl diaminopimelate desuccinylase
   SEh2o + SEsl26da => SEsucc + SE26dap-LL  (cytosol)
   Genes: STM2483

67. diaminopimelate epimerase
   SE26dap-LL <=> SE26dap-M  (cytosol)
   Genes: STM3947

68. tetrahydrodipicolinate succinylase
   SEh2o + SEsuccoa + SEthdp => SEcoa + SEsl2a6o  (cytosol)
   Genes: STM0213

69. succinyldiaminopimelate transaminase
   SEakg + SEsl26da <=> SEglu-L + SEsl2a6o  (cytosol)
   Genes: STM3468

70. threonine synthase
   SEh2o + SEphom => SEpi + SEthr-L  (cytosol)
   Genes: STM0004

71. Threonine aldolase
   SEthr-L => SEacald + SEgly  (cytosol)
   Genes: STM2555 or STM0934

72. homoserine kinase
   SEatp + SEhom-L => SEadp + SEh + SEphom  (cytosol)
   Genes: STM0003

73. phospho L threonine phosphatase periplasmic
   SEh2o + SEthrp => SEpi + SEthr-L  (compartment p)
   Genes: STM4249

74. L allo Threonine Aldolase
   SEathr-L => SEacald + SEgly  (cytosol)
   Genes: STM2555 or STM0934

75. aspartate kinase
   ESasp-L + ESatp <=> ES4pasp + ESadp  (cytosol)
   Genes: (ECs0002) or (ECs4869) or (ECs5007)

76. aspartate-semialdehyde dehydrogenase
   ESaspsa + ESnadp + ESpi <=> ES4pasp + ESh + ESnadph  (cytosol)
   Genes: ECs4278

77. L-2-amino-3-oxobutanoate decarboxylation (spontaneous)
   ES2aobut + ESh => ESaact + ESco2  (cytosol)
   Genes: none (spontaneous)

78. L-allo-threonine dehydrogenase
   ESathr-L + ESnadp <=> ES2aobut + ESh + ESnadph  (cytosol)
   Genes: ECs4843

79. diaminopimelate decarboxylase
   ES26dap-M + ESh => ESco2 + ESlys-L  (cytosol)
   Genes: ECs3695

80. lysine decarboxylase
   ESh + ESlys-L => ES15dap + ESco2  (cytosol)
   Genes: (ECs0188) or (ECs5113)

81. dihydrodipicolinate reductase (NADPH)
   ES23dhdp + ESh + ESnadph => ESnadp + ESthdp  (cytosol)
   Genes: ECs3361

82. homoserine dehydrogenase (NADPH)
   EShol + ESnadp <=> ESaspsa + ESh + ESnadph  (cytosol)
   Genes: (ECs4869) or (ECs0002)

83. dihydrodipicolinate synthase
   ESaspsa + ESpyr => ES23dhdp + ESh + 2 ESh2o  (cytosol)
   Genes: ECs3340

84. succinyl-diaminopimelate desuccinylase
   ESh2o + ESsl26da => ES26dap-LL + ESsucc  (cytosol)
   Genes: ECs3334

85. diaminopimelate epimerase
   ES26dap-LL <=> ES26dap-M  (cytosol)
   Genes: ECs4739

86. tetrahydrodipicolinate succinylase
   ESh2o + ESsuccoa + ESthdp => EScoa + ESsl2a6o  (cytosol)
   Genes: ECs3639

87. succinyldiaminopimelate transaminase
   ESakg + ESsl26da <=> ESglu-L + ESsl2a6o  (cytosol)
   Genes: ECs4210

88. threonine synthase
   ESh2o + ESphom => ESpi + ESthr-L  (cytosol)
   Genes: ECs3271

89. Threonine aldolase
   ESthr-L => ESacald + ESgly  (cytosol)
   Genes: (ECs3417) or (ECs0956)

90. homoserine kinase
   ESatp + EShol => ESadp + ESh + ESphom  (cytosol)
   Genes: ECs3259

91. phospho-L-threonine phosphatase (periplasmic)
   ESh2o + ESthrp => ESpi + ESthr-L  (compartment p)
   Genes: ECs5037

92. L-allo-Threonine Aldolase
   ESathr-L => ESacald + ESgly  (cytosol)
   Genes: (ECs3417) or (ECs0956)

93. aspartate kinase
   EEasp-L + EEatp <=> EE4pasp + EEadp  (cytosol)
   Genes: (Z0002) or (Z5495) or (Z5622)

94. aspartate-semialdehyde dehydrogenase
   EEaspsa + EEnadp + EEpi <=> EE4pasp + EEh + EEnadph  (cytosol)
   Genes: Z4797

95. L-2-amino-3-oxobutanoate decarboxylation (spontaneous)
   EE2aobut + EEh => EEaact + EEco2  (cytosol)
   Genes: none (spontaneous)

96. L-allo-threonine dehydrogenase
   EEathr-L + EEnadp <=> EE2aobut + EEh + EEnadph  (cytosol)
   Genes: Z2158

97. diaminopimelate decarboxylase
   EE26dap-M + EEh => EEco2 + EElys-L  (cytosol)
   Genes: Z4156

98. lysine decarboxylase
   EEh + EElys-L => EE15dap + EEco2  (cytosol)
   Genes: (Z0198) or (Z5734)

99. dihydrodipicolinate reductase (NADPH)
   EE23dhdp + EEh + EEnadph => EEnadp + EEthdp  (cytosol)
   Genes: Z0036

100. homoserine dehydrogenase (NADPH)
   EEhol + EEnadp <=> EEaspsa + EEh + EEnadph  (cytosol)
   Genes: (Z5495) or (Z0002)

101. dihydrodipicolinate synthase
   EEaspsa + EEpyr => EE23dhdp + EEh + 2 EEh2o  (cytosol)
   Genes: Z3737

102. succinyl-diaminopimelate desuccinylase
   EEh2o + EEsl26da => EE26dap-LL + EEsucc  (cytosol)
   Genes: Z3730

103. diaminopimelate epimerase
   EE26dap-LL <=> EE26dap-M  (cytosol)
   Genes: Z5326

104. tetrahydrodipicolinate succinylase
   EEh2o + EEsuccoa + EEthdp => EEcoa + EEsl2a6o  (cytosol)
   Genes: Z0176

105. succinyldiaminopimelate transaminase
   EEakg + EEsl26da <=> EEglu-L + EEsl2a6o  (cytosol)
   Genes: Z4720

106. threonine synthase
   EEh2o + EEphom => EEpi + EEthr-L  (cytosol)
   Genes: Z0004

107. Threonine aldolase
   EEthr-L => EEacald + EEgly  (cytosol)
   Genes: (Z3827) or (Z1104)

108. homoserine kinase
   EEatp + EEhol => EEadp + EEh + EEphom  (cytosol)
   Genes: Z0003

109. phospho-L-threonine phosphatase (periplasmic)
   EEh2o + EEthrp => EEpi + EEthr-L  (compartment p)
   Genes: Z5654

110. L-allo-Threonine Aldolase
   EEathr-L => EEacald + EEgly  (cytosol)
   Genes: (Z3827) or (Z1104)

Subsystem: Threonine and Lysine Metabolism